Cardiolipin Biosynthesis CL(16:0/17:0cycw7/16:0/17:0cycw7) (SMP0669236)

Organism: Escherichia coli (strain SMS-3-5 / SECEC)
Category: Metabolite Pathway / Metabolic
Propagated by homology from SMP0641431

Summary
Phospholipids are membrane components in E. coli. The major phospholipids of E. coli are phosphatidylethanolamine, phosphatidylglycerol, and cardiolipin. All phospholipids contain sn-glycerol-3-phosphate esterified with fatty acids at the sn-1 and sn-2 positions. The reaction starts from a glycerone phosphate (dihydroxyacetone phosphate) produced in glycolysis. The glycerone phosphate is transformed into an sn-glycerol 3-phosphate (glycerol 3 phosphate) by NADPH-driven glycerol-3-phosphate dehydrogenase. sn-Glycerol 3-phosphate is transformed to a 1-acyl-sn-glycerol 3-phosphate (lysophosphatidic acid). This can be achieved by an sn-glycerol-3-phosphate acyltransferase that interacts either with a long-chain acyl-CoA or with an acyl-[acp]. The 1-acyl-sn-glycerol 3-phosphate is transformed into a 1,2-diacyl-sn-glycerol 3-phosphate (phosphatidic acid) through a 1-acylglycerol-3-phosphate O-acyltransferase. This compound is then converted into a CPD-diacylglycerol through a CTP phosphatidate cytididyltransferase. CPD-diacylglycerol can be transformed either into an L-1-phosphatidylserine or an L-1-phosphatidylglycerol-phosphate through a phosphatidylserine synthase or a phosphatidylglycerophosphate synthase, respectively. The L-1-phosphatidylserine transforms into L-1-phosphatidylethanolamine through a phosphatidylserine decarboxylase. On the other hand, L-1-phosphatidylglycerol-phosphate gets transformed into an L-1-phosphatidyl-glycerol through a phosphatidylglycerophosphatase. These 2 products combine to produce a cardiolipin and an ethanolamine. The L-1 phosphatidyl-glycerol can also interact with cardiolipin synthase resulting in a glycerol and a cardiolipin.

References
PMID 18708504